Tyrosine metabolism in Campylobacter jejuni (strain RM1221)
Subsystem of Path2Models BMID000000141950, a genome-scale metabolic model of Campylobacter jejuni (strain RM1221). It holds 8 reactions and 5 genes.
The model assigns no subsystems; reactions are grouped by the KEGG pathway of their KEGG reaction, so a group may be only a fragment of its pathway. Arrows are two-way because the pipeline did not curate directions.

reaction | equation | compartment | EC | gene rule | PMID
MNXR32524_i: L-tyrosine:2-oxoglutarate aminotransferase | 2-oxoglutarate + L-tyrosine zwitterion <=> 3-(4-hydroxyphenyl)pyruvate + L-glutamate | intracellular | 2.6.1.1, 2.6.1.5, 2.6.1.57, 2.6.1.9 | CJE0853 or CJE0362 or MetaCyc_GJC0_873_MONOMER | -
MNXR14134_i: L-Tyrosine:oxygen oxidoreductase (deaminating) | H(+) + H2O + dioxygen + L-tyrosine zwitterion <=> H(+) + NH4(+) + 3-(4-hydroxyphenyl)pyruvate + hydrogen peroxide | intracellular | 1.4.3.2 | CJE0362 or CJE0853 | -
MNXR18726_i: L-tyrosine:pyruvate aminotransferase | pyruvate + L-tyrosine zwitterion <=> 3-(4-hydroxyphenyl)pyruvate + L-alanine zwitterion | intracellular | 2.6.1.58 | CJE0362 or CJE0853 | -
MNXR120_i: 4-Hydroxyphenylpyruvate:oxygen oxidoreductase (hydroxylating,decarboxylating) | CO(2) + homogentisate <=> 3-(4-hydroxyphenyl)pyruvate + dioxygen | intracellular | 1.13.11.27 | - | -
MNXR2959_i: Homogentisate:oxygen 1,2-oxidoreductase (decyclizing) | H(+) + 4-maleylacetoacetate <=> homogentisate + dioxygen | intracellular | 1.13.11.5 | - | -
MNXR41372_i: R03943 | H(+) + S-adenosyl-L-homocysteine + Hordenine <=> S-adenosyl-L-methionine + N-methyltyraminium | intracellular | 2.1.1.- | CJE1635 | -
MNXR3379_i: 4-Maleylacetoacetate cis-trans-isomerase | 4-maleylacetoacetate <=> 4-fumarylacetoacetate(2-) | intracellular | 5.2.1.2 | - | -
MNXR2339_i: 4-fumarylacetoacetate fumarylhydrolase | H2O + 4-fumarylacetoacetate(2-) <=> H(+) + acetoacetate + fumarate(2-) | intracellular | 3.7.1.2 | MetaCyc_GJC0_20_MONOMER | -

Genes: CJE0853, CJE0362, MetaCyc_GJC0_873_MONOMER, CJE1635, MetaCyc_GJC0_20_MONOMER